acAcidi_SEED_model (celawson87/reverseEcology): Galactose metabolism
Organism: an organism or community that the file does not name
4 reactions and 11 genes.
The model file names no subsystems; reactions are grouped by the subsystem or pathway that their identifiers have in BiGG, VMH, KEGG or MetaCyc, so a group may be only a fragment of its pathway.

- ATP + Galactose ⇌ D-Galactose 1-phosphate + ADP in the cytosol_0. ATP:D-galactose 1-phosphotransferase (EC 2.7.1.6), encoded by kb|g.261674.CDS.1144.
- D-Galactose 1-phosphate + UTP ⇌ UDP-galactose + PPi in the cytosol_0. UTP:alpha-D-hexose-1-phosphate uridylyltransferase (EC 2.7.7.10), encoded by kb|g.261674.CDS.2474.
- UDP-glucose ⇌ UDP-galactose in the cytosol_0. UDPglucose 4-epimerase (EC 5.1.3.2), encoded by kb|g.261674.CDS.2677 or kb|g.261674.CDS.110 or kb|g.261674.CDS.2496 or kb|g.261674.CDS.1293 or kb|g.261674.CDS.718 or kb|g.261674.CDS.66.
- ATP + D-Tagatose 6-phosphate ⇌ ADP + D-Tagatose 1,6-biphosphate in the cytosol_0. ATP:D-tagatose-6-phosphate 1-phosphotransferase (EC 2.7.1.145), encoded by kb|g.261674.CDS.2728 or kb|g.261674.CDS.1911 or kb|g.261674.CDS.1640.

Genes: kb|g.261674.CDS.2474, kb|g.261674.CDS.1144, kb|g.261674.CDS.2728, kb|g.261674.CDS.1911, kb|g.261674.CDS.1640, kb|g.261674.CDS.2677, kb|g.261674.CDS.110, kb|g.261674.CDS.2496, kb|g.261674.CDS.1293, kb|g.261674.CDS.718, kb|g.261674.CDS.66